Valine, leucine and isoleucine biosynthesis in Campylobacter upsaliensis
Subsystem of 28080.85 (emmamglass/PATHGENN), a genome-scale metabolic model of Campylobacter upsaliensis. It holds 6 reactions and 2 genes.
The model file names no subsystems; reactions are grouped by the subsystem or pathway that their identifiers have in BiGG, VMH, KEGG or MetaCyc, so a group may be only a fragment of its pathway.
Identifiers like cux:CUP3940_0461 are KEGG genes, often of other species, which seem to stand in for this genome's matching genes.

1. 2-Isopropylmalate Synthase, EC 2.3.3.13, 4.1.3.12
   H2O + Acetyl-CoA + 3-Methyl-2-oxobutanoate -> 2-Isopropylmalate + CoA + H+  (cytosol)
   Genes: cux:CUP3940_0461

2. (R)-2,3-Dihydroxy-3-methylbutanoate:NADP+ oxidoreductase (isomerizing), EC 1.1.1.86
   (2S)-2-hydroxy-2-methyl-3-oxobutanoate + NADPH + H+ <-> (2R)-2,3-dihydroxy-3-methylbutanoate + NADP  (cytosol)
   Genes: cux:CUP3940_0757

3. (S)-2-Acetolactate methylmutase, EC 1.1.1.86, 5.4.99.3
   (2S)-2-hydroxy-2-methyl-3-oxobutanoate <-> 2-Oxo-3-hydroxyisovalerate  (cytosol)
   Genes: cux:CUP3940_0757

4. (R)-2,3-Dihydroxy-3-methylbutanoate:NADP+ oxidoreductase, EC 1.1.1.86
   NADP + 2,3-Dihydroxy-isovalerate <-> NADPH + H+ + 2-Oxo-3-hydroxyisovalerate  (cytosol)
   Genes: cux:CUP3940_0757

5. (S)-2-Aceto-2-hydroxybutanoate:NADP+ oxidoreductase (isomerizing), EC 1.1.1.86, 5.4.99.3
   2-Aceto-2-hydroxybutanoate <-> (R)-3-Hydroxy-3-methyl-2-oxopentanoate  (cytosol)
   Genes: cux:CUP3940_0757

6. (R)-2,3-Dihydroxy-3-methylpentanoate:NADP+ oxidoreductase, EC 1.1.1.86
   2,3-Dihydroxy-3-methylvalerate + NADP <-> NADPH + H+ + (R)-3-Hydroxy-3-methyl-2-oxopentanoate  (cytosol)
   Genes: cux:CUP3940_0757